A KEGG organism pathway
Organism: Francisella tularensis subsp. holarctica LVS (Prokaryotes > Bacteria > other Gammaproteobacteria > Francisella)
Genes are placed on KEGG's reference pathway by orthology. The organism may not use every step.

Reaction sequence 1:
1. 3-Phospho-D-glycerate => 3-Phosphonooxypyruvate. 3-Phospho-D-glycerate + NAD+ <=> 3-Phosphonooxypyruvate + NADH + H+ (R01513, EC 1.1.1.95). Catalysed by D-3-phosphoglycerate dehydrogenase / 2-oxoglutarate reductase: FTL_0714.
2. 3-Phosphonooxypyruvate => O-Phospho-L-serine. O-Phospho-L-serine + 2-Oxoglutarate <=> 3-Phosphonooxypyruvate + L-Glutamate (R04173, EC 2.6.1.52). Catalysed by phosphoserine aminotransferase: FTL_1018.
3. O-Phospho-L-serine => L-Serine. O-Phospho-L-serine + H2O <=> L-Serine + Orthophosphate (R00582, EC 3.1.3.3). Catalysed by phosphoserine phosphatase: FTL_1343, FTL_1344.

Further reactions:
- Glycine => L-Serine. 5,10-Methylenetetrahydrofolate + Glycine + H2O <=> Tetrahydrofolate + L-Serine (R00945, EC 2.1.2.1). Catalysed by glycine hydroxymethyltransferase: FTL_0703.
- 2-Phospho-D-glycerate <=> Phosphoenolpyruvate. 2-Phospho-D-glycerate <=> Phosphoenolpyruvate + H2O (R00658, EC 4.2.1.11). Catalysed by enolase 1/2/3: FTL_1527.
- Oxaloacetate => (S)-Malate. (S)-Malate + NAD+ <=> Oxaloacetate + NADH + H+ (R00342, EC 1.1.1.37). Catalysed by malate dehydrogenase: FTL_0987.
- Acetate <=> Acetyl phosphate. ATP + Acetate <=> ADP + Acetyl phosphate (R00315, EC 2.7.2.1). Catalysed by acetate kinase: FTL_0015.
- Acetyl phosphate <=> Acetyl-CoA. Acetyl-CoA + Orthophosphate <=> CoA + Acetyl phosphate (R00230, EC 2.3.1.8). Catalysed by phosphate acetyltransferase: FTL_0016.
- (2R)-3-Sulfolactate => 3-Sulfopyruvate. (2R)-3-Sulfolactate + NAD+ <=> 3-Sulfopyruvate + NADH + H+ (R07136, EC 1.1.1.37). Catalysed by malate dehydrogenase: FTL_0987.
- Glycerone phosphate <=> D-Fructose 1,6-bisphosphate. D-Fructose 1,6-bisphosphate <=> Glycerone phosphate + D-Glyceraldehyde 3-phosphate (R01068, EC 4.1.2.13). Catalysed by fructose-bisphosphate aldolase, class II: FTL_1149.
- D-Fructose 1,6-bisphosphate => D-Fructose 6-phosphate. D-Fructose 1,6-bisphosphate + H2O <=> D-Fructose 6-phosphate + Orthophosphate (R00762, EC 3.1.3.11). Catalysed by fructose-1,6-bisphosphatase II: FTL_1701.
- L-Serine => 5,10-Methylenetetrahydromethanopterin. L-Serine + 5,6,7,8-Tetrahydromethanopterin <=> 5,10-Methylenetetrahydromethanopterin + Glycine + H2O (R09099, EC 2.1.2.1). Catalysed by glycine hydroxymethyltransferase: FTL_0703.
- 2-Phospho-D-glycerate <=> 3-Phospho-D-glycerate (R01518, EC 5.4.2.12). Catalysed by 2,3-bisphosphoglycerate-independent phosphoglycerate mutase: FTL_1490.
- Formate => CO2. Formate + NAD+ <=> H+ + CO2 + NADH (R00519, EC 1.17.1.9). Catalysed by formate dehydrogenase: FTL_0127.

Compounds on the reference map, across all species:
CO2; Pyruvate; Acetyl-CoA; Acetate; Oxaloacetate; Glycine; Glyoxylate; Formate; L-Serine; Formaldehyde; Phosphoenolpyruvate; L-Tyrosine; D-Fructose 6-phosphate; Tetrahydrofolate; Glycerone phosphate; D-Glyceraldehyde 3-phosphate; Methanol; 5,10-Methylenetetrahydrofolate; (S)-Malate; Hydroxypyruvate; Glycerone; 3-Phospho-D-glycerate; D-Ribulose 5-phosphate; Methylamine; Acetyl phosphate; D-Xylulose 5-phosphate; CO; D-Glycerate; 2-Oxoadipate; D-Fructose 1,6-bisphosphate; Tyramine; Dimethylamine; Trimethylamine; Sulfoacetaldehyde; 2-Phospho-D-glycerate; Methanofuran; Coenzyme F420; Formylmethanofuran; O-Phospho-L-serine; S-Formylglutathione; N-Methyl-L-glutamate; Reduced coenzyme F420; Trimethylamine N-oxide; 5,6,7,8-Tetrahydromethanopterin; 5-Formyl-5,6,7,8-tetrahydromethanopterin; Methane; 3-Phosphonooxypyruvate; Coenzyme M; 2-(Methylthio)ethanesulfonate; 5,10-Methenyltetrahydromethanopterin; L-Malyl-CoA; 5,10-Methylenetetrahydromethanopterin; 5-Methyl-5,6,7,8-tetrahydromethanopterin; Coenzyme B; 5-Amino-6-(1-D-ribitylamino)uracil; Coenzyme M 7-mercaptoheptanoylthreonine-phosphate heterodisulfide; 3-Sulfopyruvate; D-arabino-Hex-3-ulose 6-phosphate; (2R)-O-Phospho-3-sulfolactate; (2R)-3-Sulfolactate; S-(Hydroxymethyl)glutathione; (R)-(Homo)2-citrate; 2-Oxopimelate; 2-Oxosuberate; 7-Oxoheptanoic acid; 7-Mercaptoheptanoic acid; 7-Mercaptoheptanoylthreonine; (-)-threo-Iso(homo)2-citrate; (R)-(Homo)3-citrate; (-)-threo-Iso(homo)3-citrate; 5-Methyl-H4SPT; Tetrahydrosarcinapterin; Coenzyme F420-3; Coenzyme F420-1; Coenzyme F420-0; 7,8-Didemethyl-8-hydroxy-5-deazariboflavin; (2S)-Lactyl-2-diphospho-5'-guanosine; (2S)-2-Phospholactate; cis-(Homo)2-aconitate; cis-(Homo)3-aconitate; gamma-Glutamyltyramine; (5-Formylfuran-3-yl)methyl phosphate; [5-(Aminomethyl)furan-3-yl]methyl phosphate; [5-(Aminomethyl)furan-3-yl]methyl diphosphate; (4-{4-[2-(gamma-L-Glutamylamino)ethyl]phenoxymethyl}furan-2-yl)methanamine; 5-Amino-5-(4-hydroxybenzyl)-6-(D-ribitylimino)-5,6-dihydrouracil; Dehydro coenzyme F420-0; Enolpyruvoyl-2-diphospho-5'-guanosine

The pathway described above: Methane metabolism - Francisella tularensis subsp. holarctica LVS
KEGG pathway ftl00680
Class: Metabolism > Energy metabolism

Methane is metabolized principally by methanotrophs and methanogens in the global carbon cycle. Methanotrophs consume methane as the only source of carbon, while methanogens produce methane as a metabolic byproduct. Methylotrophs, which are microorganisms that can obtain energy for growth by oxidizing one-carbon compounds, such as methanol and methane, are situated between methanotrophs and methanogens. Methanogens can obtain energy for growth by converting a limited number of substrates to methane under anaerobic conditions. Three types of methanogenic pathways are known: CO2 to methane, methanol to methane, and acetate to methane. Methanogens use 2-mercaptoethanesulfonate (CoM; coenzyme M) as the terminal methyl carrier in methanogenesis and have four enzymes for CoM biosynthesis. Coenzyme B-Coenzyme M heterodisulfide reductase (Hdr), requiring for the final reaction steps of methanogenic pathway, is divided into two types: cytoplasmic HdrABC in most methanogens and membrane-bound HdrED in Methanosarcina species. In methanotrophs and methyltrophs methane is oxidized to form formaldehyde, which is at the diverging point for further oxidation to CO2 for energy source and assimilation for biosynthesis. There are three pathways that convert formaldehyde to C2 or C3 compounds: serine pathway, ribulose monophosphate pathway, and xylulose monophosphate pathway. The first two pathways are found in prokaryotes and the third is found in yeast. As a special case of methylotrophs, various amines can be used as carbon sources in trimethylamine metabolism.

Modules complete in this genome:
- Serine biosynthesis, glycerate-3P => serine (M00020)

Related pathways:
- Glycolysis / Gluconeogenesis; Pentose phosphate pathway; Glycine, serine and threonine metabolism; Lysine biosynthesis; Glyoxylate and dicarboxylate metabolism; Other carbon fixation pathways; Riboflavin metabolism; Folate biosynthesis; Nitrogen metabolism; Sulfur metabolism
